Cardiolipin Biosynthesis CL(i-15:0/19:0/21:0/i-24:0) (SMP0710961)

Organism: Rattus norvegicus
Category: Metabolite Pathway / Metabolic
Propagated by homology from SMP0245787

Summary:
Cardiolipin (CL) is an important component of the inner mitochondrial membrane where it constitutes about 20% of the total lipid composition. It is essential for the optimal function of numerous enzymes that are involved in mitochondrial energy metabolism (Wikipedia). Cardiolipin biosynthesis occurs mainly in the mitochondria, but there also exists an alternative synthesis route for CDP-diacylglycerol that takes place in the endoplasmic reticulum. This second route may supplement this pathway. All membrane-localized enzymes are coloured dark green in the image. First, dihydroxyacetone phosphate (or glycerone phosphate) from glycolysis is used by the cytosolic enzyme glycerol-3-phosphate dehydrogenase [NAD(+)] to synthesize sn-glycerol 3-phosphate. Second, the mitochondrial outer membrane enzyme glycerol-3-phosphate acyltransferase esterifies an acyl-group to the sn-1 position of sn-glycerol 3-phosphate to form 1-acyl-sn-glycerol 3-phosphate (lysophosphatidic acid or LPA). Third, the enzyme 1-acyl-sn-glycerol-3-phosphate acyltransferase converts LPA into phosphatidic acid (PA or 1,2-diacyl-sn-glycerol 3-phosphate) by esterifying an acyl-group to the sn-2 position of the glycerol backbone. PA is then transferred to the inner mitochondrial membrane to continue cardiolipin synthesis. Fourth, magnesium-dependent phosphatidate cytidylyltransferase catalyzes the conversion of PA into CDP-diacylglycerol. Fifth, CDP-diacylglycerol--glycerol-3-phosphate 3-phosphatidyltransferase synthesizes phosphatidylglycerophosphate (PGP). Sixth, phosphatidylglycerophosphatase and protein-tyrosine phosphatase dephosphorylates PGP to form phosphatidylglycerol (PG). Last, cardiolipin synthase catalyzes the synthesis of cardiolipin by transferring a phosphatidyl group from a second CDP-diacylglycerol to PG. It requires a divalent metal cation cofactor.

References:
PMID 15057822, PMID 22673903, PMID 15489334, PMID 15632090